Path2Models BMID000000140473: Fatty acid biosynthesis
Organism: Alicycliphilus denitrificans (strain JCM 14587 / BC)
44 reactions and 23 genes.
The model assigns no subsystems; reactions are grouped by the KEGG pathway of their KEGG reaction, so a group may be only a fragment of its pathway. Arrows are two-way because the pipeline did not curate directions.

1. R07765, EC 1.3.1.93
   H(+) + NADH(2-) + (2E)-Octadecenoyl-[acp] ⇌ Octadecanoyl-[acyl-carrier protein] + NAD(+)  (intracellular)
   Genes: Alide_2682

2. Hexadecanoyl-[acyl-carrier protein]:malonyl-CoA C-acyltransferase(decarboxylating, oxoacyl- and enoyl-reducing), EC 1.3.1.9, 2.3.1.86
   H(+) + NADH(2-) + trans-Hexadec-2-enoyl-[acp] ⇌ NAD(+) + palmitoyl-[acyl-carrier protein]  (intracellular)
   Genes: Alide_2682

3. R07762, EC 2.3.1.179, 2.3.1.199, 2.3.1.41
   CO(2) + 3-Oxostearoyl-[acp] + holo-[acyl-carrier protein] ⇌ carboxyacetyl-[acyl-carrier protein] + palmitoyl-[acyl-carrier protein]  (intracellular)
   Genes: Alide_3182 or Alide_0620

4. Hexadecanoyl-[acyl-carrier protein:malonyl-CoA C-acyltransferase(decarboxylating, oxoacyl- and enoyl-reducing and thioester-hydrolysing), EC 1.3.1.10, 2.3.1.85
   H(+) + trans-Hexadec-2-enoyl-[acp] + NADPH ⇌ NADP(+) + palmitoyl-[acyl-carrier protein]  (intracellular)
   Genes: Alide_2682

5. R07763, EC 1.1.1.100
   H(+) + 3-Oxostearoyl-[acp] + NADPH ⇌ 3-Hydroxyoctadecanoyl-[acp] + NADP(+)  (intracellular)
   Genes: Alide_1161 or Alide_1814 or Alide_2937 or Alide_2952 or Alide_3184 or Alide_3302 or Alide_4196

6. R07764, EC 4.2.1.134
   H2O + (2E)-Octadecenoyl-[acp] ⇌ 3-Hydroxyoctadecanoyl-[acp]  (intracellular)
   Genes: Alide_1475

7. (3R)-3-Hydroxypalmitoyl-[acyl-carrier-protein]:NADP+ oxidoreductase, EC 1.1.1.100, 2.3.1.85, 2.3.1.86
   H(+) + 3-oxopalmitoyl-[acyl-carrier protein] + NADPH ⇌ (3R)-3-Hydroxypalmitoyl-[acyl-carrier protein] + NADP(+)  (intracellular)
   Genes: Alide_1161 or Alide_1814 or Alide_2937 or Alide_2952 or Alide_3184 or Alide_3302 or Alide_4196

8. (3R)-3-Hydroxypalmitoyl-[acyl-carrier-protein] hydro-lyase, EC 2.3.1.85, 2.3.1.86, 4.2.1.59, 4.2.1.61
   H2O + trans-Hexadec-2-enoyl-[acp] ⇌ (3R)-3-Hydroxypalmitoyl-[acyl-carrier protein]  (intracellular)
   Genes: Alide_0621 or Alide_1475

9. (3R)-3-Hydroxytetradecanoyl-[acyl-carrier-protein]:NADP+ oxidoreductase, EC 1.1.1.100, 2.3.1.85, 2.3.1.86
   H(+) + 3-Oxotetradecanoyl-[acp] + NADPH ⇌ (3R)-3-Hydroxytetradecanoyl-[acyl-carrier protein] + NADP(+)  (intracellular)
   Genes: Alide_1161 or Alide_1814 or Alide_2937 or Alide_2952 or Alide_3184 or Alide_3302 or Alide_4196

10. (3R)-3-Hydroxypalmitoyl-[acyl-carrier-protein] hydro-lyase, EC 2.3.1.85, 2.3.1.86, 4.2.1.59, 4.2.1.61
   H2O + trans-Tetradec-2-enoyl-[acp] ⇌ (3R)-3-Hydroxytetradecanoyl-[acyl-carrier protein]  (intracellular)
   Genes: Alide_0621 or Alide_1475

11. (3R)-3-Hydroxydodecanoyl-[acyl-carrier-protein]:NADP+ oxidoreductase, EC 1.1.1.100, 2.3.1.85, 2.3.1.86
   H(+) + 3-Oxododecanoyl-[acp] + NADPH ⇌ (R)-3-Hydroxydodecanoyl-[acp] + NADP(+)  (intracellular)
   Genes: Alide_1161 or Alide_1814 or Alide_2937 or Alide_2952 or Alide_3184 or Alide_3302 or Alide_4196

12. (3R)-3-Hydroxybutanoyl-[acyl-carrier-protein] hydro-lyase, EC 2.3.1.85, 2.3.1.86, 4.2.1.58, 4.2.1.59, 4.2.1.60, 4.2.1.61
   H2O + trans-Dodec-2-enoyl-[acp] ⇌ (R)-3-Hydroxydodecanoyl-[acp]  (intracellular)
   Genes: Alide_0621 or Alide_1475

13. (3R)-3-Hydroxydecanoyl-[acyl-carrier-protein]:NADP+ oxidoreductase, EC 1.1.1.100, 2.3.1.85, 2.3.1.86
   H(+) + 3-Oxodecanoyl-[acp] + NADPH ⇌ (3R)-3-Hydroxydecanoyl-[acyl-carrier protein] + NADP(+)  (intracellular)
   Genes: Alide_1161 or Alide_1814 or Alide_2937 or Alide_2952 or Alide_3184 or Alide_3302 or Alide_4196

14. (3R)-3-Hydroxybutanoyl-[acyl-carrier-protein] hydro-lyase, EC 2.3.1.85, 2.3.1.86, 4.2.1.58, 4.2.1.59, 4.2.1.60, 4.2.1.61
   H2O + trans-Dec-2-enoyl-[acp] ⇌ (3R)-3-Hydroxydecanoyl-[acyl-carrier protein]  (intracellular)
   Genes: Alide_0621 or Alide_1475

15. (3R)-3-Hydroxyoctanoyl-[acyl-carrier-protein]:NADP+ oxidoreductase, EC 1.1.1.100, 2.3.1.85, 2.3.1.86
   H(+) + 3-Oxooctanoyl-[acp] + NADPH ⇌ (3R)-3-Hydroxyoctanoyl-[acyl-carrier protein] + NADP(+)  (intracellular)
   Genes: Alide_1161 or Alide_1814 or Alide_2937 or Alide_2952 or Alide_3184 or Alide_3302 or Alide_4196

16. (3R)-3-Hydroxybutanoyl-[acyl-carrier-protein] hydro-lyase, EC 2.3.1.85, 2.3.1.86, 4.2.1.58, 4.2.1.59, 4.2.1.61
   H2O + trans-Oct-2-enoyl-[acp] ⇌ (3R)-3-Hydroxyoctanoyl-[acyl-carrier protein]  (intracellular)
   Genes: Alide_0621 or Alide_1475

17. (3R)-3-Hydroxyhexanoyl-[acyl-carrier-protein]:NADP+ oxidoreductase, EC 1.1.1.100, 2.3.1.85, 2.3.1.86
   H(+) + 3-Oxohexanoyl-[acp] + NADPH ⇌ (R)-3-Hydroxyhexanoyl-[acp] + NADP(+)  (intracellular)
   Genes: Alide_1161 or Alide_1814 or Alide_2937 or Alide_2952 or Alide_3184 or Alide_3302 or Alide_4196

18. (3R)-3-Hydroxybutanoyl-[acyl-carrier-protein] hydro-lyase, EC 2.3.1.85, 2.3.1.86, 4.2.1.58, 4.2.1.59
   H2O + trans-Hex-2-enoyl-[acp] ⇌ (R)-3-Hydroxyhexanoyl-[acp]  (intracellular)
   Genes: Alide_0621 or Alide_1475

19. (3R)-3-Hydroxybutanoyl-[acyl-carrier protein]:NADP+ oxidoreductase, EC 1.1.1.100, 2.3.1.85, 2.3.1.86
   H(+) + acetoacetyl-[acyl-carrier protein] + NADPH ⇌ NADP(+) + (3R)-3-Hydroxybutanoyl-[acyl-carrier protein]  (intracellular)
   Genes: Alide_1161 or Alide_1814 or Alide_2937 or Alide_2952 or Alide_3184 or Alide_3302 or Alide_4196

20. (3R)-3-Hydroxybutanoyl-[acyl-carrier-protein] hydro-lyase, EC 4.2.1.58, 4.2.1.59
   H2O + But-2-enoyl-[acyl-carrier protein] ⇌ (3R)-3-Hydroxybutanoyl-[acyl-carrier protein]  (intracellular)
   Genes: Alide_0621 or Alide_1475

21. Tetradecanoyl-[acyl-carrier protein]:malonyl-CoA C-acyltransferase(decarboxylating, oxoacyl- and enoyl-reducing and thioester-hydrolysing), EC 1.3.1.10, 2.3.1.85
   H(+) + trans-Tetradec-2-enoyl-[acp] + NADPH ⇌ NADP(+) + myristoyl-[acyl-carrier protein]  (intracellular)
   Genes: Alide_2682

22. Tetradecanoyl-[acyl-carrier protein]:malonyl-[acyl-carrier-protein] C-acyltransferase (decarboxylating), EC 2.3.1.179, 2.3.1.180, 2.3.1.41, 2.3.1.85, 2.3.1.86
   CO(2) + 3-oxopalmitoyl-[acyl-carrier protein] + holo-[acyl-carrier protein] ⇌ carboxyacetyl-[acyl-carrier protein] + myristoyl-[acyl-carrier protein]  (intracellular)
   Genes: Alide_3182 or Alide_0620

23. Acyl-[acyl-carrier-protein]:malonyl-[acyl-carrier-protein] C-acyltransferase (decarboxylating), EC 2.3.1.179, 2.3.1.180, 2.3.1.41, 2.3.1.85, 2.3.1.86
   acetyl-[acyl-carrier protein] + carboxyacetyl-[acyl-carrier protein] ⇌ acetoacetyl-[acyl-carrier protein] + CO(2) + holo-[acyl-carrier protein]  (intracellular)
   Genes: Alide_3186 or Alide_0620 or Alide_3182

24. acetyl-CoA:[acyl-carrier-protein] S-acetyltransferase, EC 2.3.1.179, 2.3.1.180, 2.3.1.38, 2.3.1.41, 2.3.1.85, 2.3.1.86
   CoA + acetyl-[acyl-carrier protein] ⇌ acetyl-CoA(4-) + holo-[acyl-carrier protein]  (intracellular)
   Genes: Alide_3186

25. dodecanoyl-[acyl-carrier-protein]:malonyl-[acyl-carrier-protein] C-acyltransferase (decarboxylating), EC 2.3.1.179, 2.3.1.180, 2.3.1.41, 2.3.1.85, 2.3.1.86
   CO(2) + 3-Oxotetradecanoyl-[acp] + holo-[acyl-carrier protein] ⇌ carboxyacetyl-[acyl-carrier protein] + a dodecanoyl-[acp]  (intracellular)
   Genes: Alide_3182 or Alide_0620

26. Dodecanoyl-[acyl-carrier protein]:malonyl-CoA C-acyltransferase(decarboxylating, oxoacyl- and enoyl-reducing), EC 1.3.1.9, 2.3.1.86
   H(+) + NADH(2-) + trans-Dodec-2-enoyl-[acp] ⇌ a dodecanoyl-[acp] + NAD(+)  (intracellular)
   Genes: Alide_2682

27. Dodecanoyl-[acyl-carrier protein]: malonyl-CoA C-acyltransferase(decarboxylating, oxoacyl- and enoyl-reducing and thioester-hydrolysing), EC 1.3.1.10, 2.3.1.85
   H(+) + trans-Dodec-2-enoyl-[acp] + NADPH ⇌ NADP(+) + a dodecanoyl-[acp]  (intracellular)
   Genes: Alide_2682

28. Dodecanoyl-[acyl-carrier-protein] hydrolase, EC 3.1.2.14, 3.1.2.21
   H2O + a dodecanoyl-[acp] ⇌ H(+) + laurate + holo-[acyl-carrier protein]  (intracellular)

29. Decanoyl-[acyl-carrier protein]:malonyl-[acyl-carrier-protein] C-acyltransferase (decarboxylating), EC 2.3.1.179, 2.3.1.180, 2.3.1.41, 2.3.1.85, 2.3.1.86
   CO(2) + 3-Oxododecanoyl-[acp] + holo-[acyl-carrier protein] ⇌ decanoyl-[acyl-carrier protein] + carboxyacetyl-[acyl-carrier protein]  (intracellular)
   Genes: Alide_3182 or Alide_0620

30. Decanoyl-[acyl-carrier protein]:malonyl-CoA C-acyltransferase(decarboxylating, oxoacyl- and enoyl-reducing), EC 1.3.1.9, 2.3.1.86
   H(+) + NADH(2-) + trans-Dec-2-enoyl-[acp] ⇌ decanoyl-[acyl-carrier protein] + NAD(+)  (intracellular)
   Genes: Alide_2682

31. Decanoyl-[acyl-carrier protein]:malonyl-CoA C-acyltransferase(decarboxylating, oxoacyl- and enoyl-reducing and thioester-hydrolysing), EC 1.3.1.10, 2.3.1.85
   H(+) + trans-Dec-2-enoyl-[acp] + NADPH ⇌ decanoyl-[acyl-carrier protein] + NADP(+)  (intracellular)
   Genes: Alide_2682

32. Octanoyl-[acyl-carrier protein]:malonyl-CoA C-acyltransferase(decarboxylating, oxoacyl- and enoyl-reducing and thioester-hydrolysing), EC 1.3.1.10, 2.3.1.85
   H(+) + trans-Oct-2-enoyl-[acp] + NADPH ⇌ NADP(+) + octanoyl-[acyl-carrier protein]  (intracellular)
   Genes: Alide_2682

33. Hexanoyl-[acyl-carrier protein]:oxoacyl- and enoyl-reducing and thioester-hydrolysing), EC 1.3.1.10, 2.3.1.85
   H(+) + trans-Hex-2-enoyl-[acp] + NADPH ⇌ Hexanoyl-[acp] + NADP(+)  (intracellular)
   Genes: Alide_2682

34. hexanoyl-[acyl-carrier protein]:malonyl-[acyl-carrier-protein] C-acyltransferase (decarboxylating), EC 2.3.1.179, 2.3.1.180, 2.3.1.41, 2.3.1.85, 2.3.1.86
   CO(2) + 3-Oxooctanoyl-[acp] + holo-[acyl-carrier protein] ⇌ carboxyacetyl-[acyl-carrier protein] + Hexanoyl-[acp]  (intracellular)
   Genes: Alide_3182 or Alide_0620

35. Hexanoyl-[acyl-carrier protein]:malonyl-CoA C-acyltransferase(decarboxylating, oxoacyl- and enoyl-reducing), EC 1.3.1.9, 2.3.1.86
   H(+) + NADH(2-) + trans-Hex-2-enoyl-[acp] ⇌ Hexanoyl-[acp] + NAD(+)  (intracellular)
   Genes: Alide_2682

36. Tetradecanoyl-[acyl-carrier protein]:malonyl-CoA C-acyltransferase(decarboxylating, oxoacyl- and enoyl-reducing), EC 1.3.1.9, 2.3.1.86
   H(+) + NADH(2-) + trans-Tetradec-2-enoyl-[acp] ⇌ myristoyl-[acyl-carrier protein] + NAD(+)  (intracellular)
   Genes: Alide_2682

37. Octanoyl-[acyl-carrier protein]:malonyl-CoA C-acyltransferase(decarboxylating, oxoacyl- and enoyl-reducing), EC 1.3.1.9, 2.3.1.86
   H(+) + NADH(2-) + trans-Oct-2-enoyl-[acp] ⇌ NAD(+) + octanoyl-[acyl-carrier protein]  (intracellular)
   Genes: Alide_2682

38. Butyryl-[acyl-carrier protein]:malonyl-CoA C-acyltransferase(decarboxylating, oxoacyl- and enoyl-reducing), EC 1.3.1.9, 2.3.1.86
   H(+) + NADH(2-) + But-2-enoyl-[acyl-carrier protein] ⇌ Butyryl-[acp] + NAD(+)  (intracellular)
   Genes: Alide_2682

39. butyryl-[acyl-carrier protein]:malonyl-[acyl-carrier-protein] C-acyltransferase (decarboxylating), EC 2.3.1.179, 2.3.1.180, 2.3.1.41, 2.3.1.85, 2.3.1.86
   CO(2) + 3-Oxohexanoyl-[acp] + holo-[acyl-carrier protein] ⇌ carboxyacetyl-[acyl-carrier protein] + Butyryl-[acp]  (intracellular)
   Genes: Alide_3182 or Alide_0620

40. Butyryl-[acyl-carrier protein]:malonyl-CoA C-acyltransferase(decarboxylating, oxoacyl- and enoyl-reducing and thioester-hydrolysing), EC 1.3.1.10
   H(+) + But-2-enoyl-[acyl-carrier protein] + NADPH ⇌ Butyryl-[acp] + NADP(+)  (intracellular)
   Genes: Alide_2682

41. Octanoyl-[acyl-carrier protein]:malonyl-[acyl-carrier-protein] C-acyltransferase (decarboxylating), EC 2.3.1.179, 2.3.1.180, 2.3.1.41, 2.3.1.85, 2.3.1.86
   CO(2) + 3-Oxodecanoyl-[acp] + holo-[acyl-carrier protein] ⇌ carboxyacetyl-[acyl-carrier protein] + octanoyl-[acyl-carrier protein]  (intracellular)
   Genes: Alide_3182 or Alide_0620

42. Malonyl-CoA:[acyl-carrier-protein] S-malonyltransferase, EC 2.3.1.0, 2.3.1.39, 2.3.1.85, 2.3.1.86
   CoA + carboxyacetyl-[acyl-carrier protein] ⇌ malonyl-CoA(5-) + holo-[acyl-carrier protein]  (intracellular)
   Genes: Alide_3185

43. Acetyl-CoA:carbon-dioxide ligase (ADP-forming), EC 6.4.1.2
   H(+) + malonyl-CoA(5-) + ADP + phosphate ⇌ acetyl-CoA(4-) + ATP + bicarbonate  (intracellular)
   Genes: Alide_2121 or Alide_3149 or Alide_3667 or Alide_3668 or Alide_1634

44. Palmitate:CoA ligase (AMP-forming), EC 6.2.1.12, 6.2.1.3
   diphosphate(3-) + AMP + palmitoyl-CoA ⇌ palmitate + CoA + ATP  (intracellular)
   Genes: Alide_0546 or Alide_2281 or Alide_4154 or MetaCyc_GHGY_773_MONOMER

Genes: Alide_2682, Alide_1475, Alide_3182, Alide_0620, Alide_1161, Alide_1814, Alide_2937, Alide_2952, Alide_3184, Alide_3302, Alide_4196, Alide_3186, Alide_0621, Alide_3185, Alide_0546, Alide_2281, Alide_4154, MetaCyc_GHGY_773_MONOMER, Alide_2121, Alide_3149, Alide_3667, Alide_3668, Alide_1634